vanchrobactin biosynthesis in an organism or community that the file does not name
Subsystem of IAI1 (AuReMe/MeneVal), a genome-scale metabolic model of an organism or community that the file does not name. It holds 4 reactions and 4 genes.

1. phosphopantetheinyltransferase component of enterobactin synthase (DHBAMPLIG-RXN)
   ATP + H+ + 2,3-dihydroxybenzoate -> diphosphate + (2,3-dihydroxybenzoyl)adenylate  (cytosol)
   Genes: (ECIAI1_0579) or (ECIAI1_0565) or (ECIAI1_0570) or (ECIAI1_0578)

2. 2,3-dihydroxybenzoate-AMP ligase component of enterobactin synthase multienzyme complex (RXN-19446)
   (2,3-dihydroxybenzoyl)adenylate + an aryl-carrier protein -> a 2,3-dihydroxybenzoyl-[aryl-carrier protein] + AMP + H+  (cytosol)
   Genes: ECIAI1_0578

3. phosphopantetheinyltransferase component of enterobactin synthase (ENTF-RXN)
   L-serine + ATP + H+ -> (L-seryl)adenylate + diphosphate  (cytosol)
   Genes: (ECIAI1_0578) or (ECIAI1_0570) or (ECIAI1_0579) or (ECIAI1_0565)

4. RXN-16905
   a holo-[L-seryl-carrier protein] + (L-seryl)adenylate -> an L-seryl-[L-seryl-carrier protein] + AMP + H+  (cytosol)
   Genes: ECIAI1_0570